One subsystem of 1512.95 (emmamglass/ProbioticsAndWomensHealth), a genome-scale metabolic model of [Clostridium] symbiosum: 5 reactions and 9 genes.
The model file names no subsystems; reactions are grouped by the subsystem or pathway that their identifiers have in BiGG, VMH, KEGG or MetaCyc, so a group may be only a fragment of its pathway.
Gene identifiers with a prefix, such as cbol:CGC65_17445, appear to be sequence matches in KEGG and can belong to other species.

reaction | equation | compartment | EC | gene rule | PMID
Aconitate Hydratase | Citrate <=> H2O + cis-Aconitate | cytosol | 4.2.1.3, 4.2.1.4 | cbol:CGC65_17445 or cpat:CLPA_c10060 | -
Aconitate Hydratase, Cytoplasmic, Putative / Citrate Hydro-Lyase/Aconitase, Putative | cis-Aconitate + H2O <=> Isocitrate | cytosol | 4.2.1.3 | cbol:CGC65_17445 or cpat:CLPA_c10060 | -
Complex_II | Succinate + Q <=> Fumarate + QH2 | cytosol | 1.3.5.1 | cso:CLS_38290 or clj:CLJU_c08670 or caba:SBC2_75270 or csq:CSCA_4726 | -
Fumarate Hydratase | L-Malate <=> H2O + Fumarate | cytosol | 4.2.1.2 | cso:CLS_05990 or bprs:CK3_06440 | -
Malate Dehydrogenase (Nad) | L-Malate + NAD <=> NADH + Oxaloacetate + H+ | cytosol | 1.1.1.299, 1.1.1.37 | amyt:AMYT_1805 | -

Genes: cbol:CGC65_17445, cpat:CLPA_c10060, cso:CLS_38290, clj:CLJU_c08670, caba:SBC2_75270, csq:CSCA_4726, amyt:AMYT_1805, cso:CLS_05990, bprs:CK3_06440

Subsystem: Citrate cycle (TCA cycle)